Pathway: Biofilm formation - Escherichia coli - Escherichia coli O145:H28 RM13514 (EHEC)
KEGG pathway ecoo02026
Organism: Escherichia coli O145:H28 RM13514 (EHEC) (Prokaryotes > Bacteria > Enterobacteria > Escherichia)
Derived from the reference map by orthology, which does not show that the pathway is active here.
Class: Cellular Processes > Cellular community - prokaryotes

## Interactions and regulation (reference wiring, genes placed by orthology)
Key: -> activation, -| inhibition, => induced expression, =| repressed expression, --- binding, -+- dissociation, ..> indirect effect, -/- lost interaction, ... state change.
crr -> cyaA
cyaA is linked to crp via 3',5'-Cyclic AMP
crp => flhD; flhC
crp -| luxS (indirect effect)
luxS is linked to R-THMF (relation type not given)
R-THMF is linked to lsrR (relation type not given)
lsrR -| yccZ/wza (indirect effect)
lsrR -> ECRM13514_1301 [flu]/ECRM13514_5355 [flu] (indirect effect)
dksA -| the complex of flhD + flhC (indirect effect)
the complex of flhD + flhC => flgM; fliA; fliZ
fliA => yhjH
yhjH is linked to ycgR and yciR via 3',5'-Cyclic diGMP
yciR -| ECRM13514_1770 [ydaM]
flgM -| fliA
fliZ -| rpoS
rpoS => ECRM13514_2788 [yegE]/ECRM13514_2512 [yedQ]; yciR; ECRM13514_1770 [ydaM]; csgD; ECRM13514_2319 [adrB]; adrA
rpoS -| the complex of flhD + flhC (indirect effect)
ECRM13514_2788 [yegE]/ECRM13514_2512 [yedQ] is linked to ycgR and yciR via 3',5'-Cyclic diGMP
adrA is linked to bcsA via 3',5'-Cyclic diGMP
ECRM13514_2319 [adrB] is linked to bcsA via 3',5'-Cyclic diGMP
csgD => csgB; csgA; csgC; ECRM13514_2319 [adrB]; adrA
Guanosine 3'-diphosphate 5'-triphosphate/Guanosine 3',5'-bis(diphosphate) -| the complex of flhD + flhC (indirect effect)
Guanosine 3'-diphosphate 5'-triphosphate/Guanosine 3',5'-bis(diphosphate) -> rpoS
barA -> uvrY (phosphorylation)
sdiA => uvrY
csrA =| glgC; glgA; malP/glgP; pgaA; pgaB; ycdQ; pgaD
csrA => flhD; flhC
arcB -> arcA (phosphorylation)
rcsC -> rcsD (phosphorylation)
rcsD -> rcsB (phosphorylation)
Glycine is linked to gcvA (relation type not given)
gcvA -| gcvR
envZ -> ompR (phosphorylation)
3',5'-Cyclic AMP is linked to crp (relation type not given)
ECRM13514_1770 [ydaM] -> csgD (indirect effect)

## Genes
crr (ECRM13514_3243): PTS system, glucose-specific IIA component [K02777; EC 2.7.1.-]
cyaA (ECRM13514_4869): Adenylate cyclase [K05851; EC 4.6.1.1]
crp (ECRM13514_4306): Cyclic AMP receptor protein [K10914]
flhD (ECRM13514_2402): Flagellar transcriptional activator FlhD [K02403]
flhC (ECRM13514_2401): Flagellar transcriptional activator FlhC [K02402]
flgM (ECRM13514_1361): Negative regulator of flagellin synthesis FlgM [K02398]
fliA (ECRM13514_2481): RNA polymerase sigma factor for flagellar operon [K02405]
fliZ (ECRM13514_2480): Flagellar biosynthesis protein FliZ [K02425]
dksA (ECRM13514_0150): C4-type zinc finger protein, DksA/TraR family [K06204]
rpoS (ECRM13514_3592): RNA polymerase sigma factor RpoS [K03087]
ECRM13514_2788: putative sensor-type protein [K21084; EC 2.7.7.65]
ECRM13514_2512: hypothetical protein [K21085; EC 2.7.7.65]
yhjH (ECRM13514_4513): GGDEF/EAL domain protein YhjH [K21086; EC 3.1.4.52]
ycgR (ECRM13514_1552): Inner membrane protein [K21087]
ECRM13514_1770: hypothetical protein [K21088; EC 2.7.7.65]
yciR (ECRM13514_1705): RNase II stability modulator [K14051; EC 3.1.4.52]
csgD (ECRM13514_1326): Transcriptional regulator CsgD for 2nd curli operon [K04333]
csgB (ECRM13514_1329): Minor curlin subunit CsgB, nucleation component of curlin monomers [K04335]
csgA (ECRM13514_1330): Major curlin subunit precursor CsgA [K04334]
csgC (ECRM13514_1331): Putative curli production protein CsgC [K04336]
adrA (ECRM13514_0463): Protein YaiC [K18968; EC 2.7.7.65]
ECRM13514_2319: Rtn protein [K21090; EC 3.1.4.52]
bcsA (ECRM13514_4522): Cellulose synthase catalytic subunit [UDP-forming] [K00694; EC 2.4.1.12]
luxS (ECRM13514_3531): S-ribosylhomocysteine lyase / Autoinducer-2 production protein LuxS [K07173; EC 4.4.1.21]
lsrR (ECRM13514_1879): LsrR, transcriptional repressor of lsr operon [K11531]
yccZ (ECRM13514_1160): Putative polysaccharide export protein YccZ precursor [K01991]
wza (ECRM13514_2783): Polysaccharide export lipoprotein Wza [K01991]
ECRM13514_1301: Antigen 43 precursor [K12687]
ECRM13514_5355: adhesin AIDA-I precursor [K12687]
sdiA (ECRM13514_2475): N-3-oxohexanoyl-L-homoserine lactone quorum-sensing transcriptional activator SdiA [K07782]
barA (ECRM13514_3645): BarA sensory histidine kinase [K07678; EC 2.7.13.3]
uvrY (ECRM13514_2472): BarA-associated response regulator UvrY ( GacA SirA) [K07689]
csrA (ECRM13514_3540): Carbon storage regulator [K03563]
glgC (ECRM13514_4382): Glucose-1-phosphate adenylyltransferase [K00975; EC 2.7.7.27]
glgA (ECRM13514_4381): Glycogen synthase, ADP-glucose transglucosylase [K00703; EC 2.4.1.21]
malP (ECRM13514_4365): Maltodextrin phosphorylase [K00688; EC 2.4.1.1]
glgP (ECRM13514_4380): Glycogen phosphorylase [K00688; EC 2.4.1.1]
pgaA (ECRM13514_1204): Biofilm PGA outer membrane secretin PgaA [K11935]
pgaB (ECRM13514_1203): Biofilm PGA synthesis deacetylase PgaB [K11931; EC 3.5.1.-]
ycdQ (ECRM13514_1202): Biofilm PGA synthesis N-glycosyltransferase PgaC [K11936; EC 2.4.1.-]
pgaD (ECRM13514_1201): Biofilm PGA synthesis auxiliary protein PgaD [K11937]
oxyR (ECRM13514_5079): Hydrogen peroxide-inducible genes activator [K04761]
arcB (ECRM13514_4169): Aerobic respiration control sensor protein arcB [K07648; EC 2.7.13.3]
arcA (ECRM13514_5701): Aerobic respiration control protein arcA [K07773]
rcsC (ECRM13514_2980): Two-component sensor protein RcsC [K07677; EC 2.7.13.3]
rcsD (ECRM13514_2978): Two-component sensor protein RcsD [K07676; EC 2.7.13.3]
rcsB (ECRM13514_2979): DNA-binding capsular synthesis response regulator RcsB [K07687]
rcsA (ECRM13514_2508): Colanic acid capsular biosynthesis activation accesory protein RcsA, co-regulator with RcsB [K07781]
gcvA (ECRM13514_3672): Glycine cleavage system transcriptional activator GcvA [K03566]
gcvR (ECRM13514_3300): Glycine cleavage system transcriptional antiactivator GcvR [K03567]
envZ (ECRM13514_4349): Osmolarity sensory histidine kinase EnvZ [K07638; EC 2.7.13.3]
ompR (ECRM13514_4350): Two-component system response regulator OmpR [K07659]
